Pathway: Valine, leucine and isoleucine degradation - Pseudoxanthomonas sp. JC1303
KEGG pathway psjc00280
Organism: Pseudoxanthomonas sp. JC1303
Genes are placed on KEGG's reference pathway by orthology. The organism may not use every step.
Only part of this genome's gene assignments is listed here.
Class: Metabolism > Amino acid metabolism

Reactions:
4-Methyl-2-oxopentanoate + Thiamin diphosphate => 3-Methyl-1-hydroxybutyl-ThPP. 4-Methyl-2-oxopentanoate + Thiamin diphosphate <=> 3-Methyl-1-hydroxybutyl-ThPP + CO2 (R07601, EC 1.2.4.4). Catalysed by 2-oxoisovalerate dehydrogenase E1 component subunit alpha: pdhA (ACORQU_10530).
3-Methyl-1-hydroxybutyl-ThPP + Enzyme N6-(lipoyl)lysine <=> [Dihydrolipoyllysine-residue (2-methylpropanoyl)transferase] S-(3-methylbutanoyl)dihydrolipoyllysine + Thiamin diphosphate (R07602, EC 1.2.4.4). Catalysed by 2-oxoisovalerate dehydrogenase E1 component subunit alpha: pdhA.
Enzyme N6-(dihydrolipoyl)lysine => Enzyme N6-(lipoyl)lysine. Enzyme N6-(dihydrolipoyl)lysine + NAD+ <=> Enzyme N6-(lipoyl)lysine + NADH + H+ (R07618, EC 1.8.1.4). Catalysed by dihydrolipoyl dehydrogenase: lpdA (ACORQU_04465), lpdA (ACORQU_16800).
3-Methyl-2-oxobutanoic acid + Thiamin diphosphate => 2-Methyl-1-hydroxypropyl-ThPP. 3-Methyl-2-oxobutanoic acid + Thiamin diphosphate <=> 2-Methyl-1-hydroxypropyl-ThPP + CO2 (R07599, EC 1.2.4.4). Catalysed by 2-oxoisovalerate dehydrogenase E1 component subunit alpha: pdhA.
2-Methyl-1-hydroxypropyl-ThPP + Enzyme N6-(lipoyl)lysine <=> [Dihydrolipoyllysine-residue (2-methylpropanoyl)transferase] S-(2-methylpropanoyl)dihydrolipoyllysine + Thiamin diphosphate (R07600, EC 1.2.4.4). Catalysed by 2-oxoisovalerate dehydrogenase E1 component subunit alpha: pdhA.
(S)-3-Methyl-2-oxopentanoic acid + Thiamin diphosphate => 2-Methyl-1-hydroxybutyl-ThPP. (S)-3-Methyl-2-oxopentanoic acid + Thiamin diphosphate <=> 2-Methyl-1-hydroxybutyl-ThPP + CO2 (R07603, EC 1.2.4.4). Catalysed by 2-oxoisovalerate dehydrogenase E1 component subunit alpha: pdhA.
Enzyme N6-(lipoyl)lysine + 2-Methyl-1-hydroxybutyl-ThPP => [Dihydrolipoyllysine-residue (2-methylpropanoyl)transferase] S-(2-methylbutanoyl)dihydrolipoyllysine + Thiamin diphosphate. 2-Methyl-1-hydroxybutyl-ThPP + Enzyme N6-(lipoyl)lysine <=> [Dihydrolipoyllysine-residue (2-methylpropanoyl)transferase] S-(2-methylbutanoyl)dihydrolipoyllysine + Thiamin diphosphate (R07604, EC 1.2.4.4). Catalysed by 2-oxoisovalerate dehydrogenase E1 component subunit alpha: pdhA.
(S)-3-Hydroxyisobutyrate <=> (S)-Methylmalonate semialdehyde. (S)-3-Hydroxyisobutyrate + NAD+ <=> (S)-Methylmalonate semialdehyde + NADH + H+ (R05066, EC 1.1.1.31). Catalysed by 3-hydroxyisobutyrate dehydrogenase: mmsB (ACORQU_03175).
